Organism: Bos taurus
Category: Metabolic
Propagated by homology from PW039980

## Description
A triglyceride (TG, triacylglycerol, TAG, or triacylglyceride) is an ester derived from glycerol and three fatty acids. Triglycerides are the main constituents of body fat in humans and other animals, as well as vegetable fat. They are also present in the blood to enable the bidirectional transference of adipose fat and blood glucose from the liver, and are a major component of human skin oils. (Wikipedia) De novo biosynthesis of triglycerides is also known as the phosphatidic acid pathway, and it is mainly associated with the liver and adipose tissue. All membrane-localized enzymes are coloured dark green in the image. First, dihydroxyacetone phosphate (or glycerone phosphate) from glycolysis is used by the cytosolic enzyme glycerol-3-phosphate dehydrogenase [NAD(+)] to synthesize sn-glycerol 3-phosphate. Second, the mitochondrial outer membrane enzyme glycerol-3-phosphate acyltransferase esterifies an acyl-group to the sn-1 position of sn-glycerol 3-phosphate to form 1-acyl-sn-glycerol 3-phosphate (lysophosphatidic acid or LPA). The next three steps are localized to the endoplasmic reticulum membrane. The enzyme 1-acyl-sn-glycerol-3-phosphate acyltransferase converts LPA into phosphatidic acid (1,2-diacyl-sn-glycerol 3-phosphate) by esterifying an acyl-group to the sn-2 position of the glycerol backbone. Next, magnesium-dependent phosphatidate phosphatase catalyzes the conversion of phosphatidic acid into diacylglycerol. Last, the enzyme diacylglycerol O-acyltransferase synthesizes triacylglycerol from diacylglycerol and a fatty acyl-CoA.

## Proteins
Glycerol-3-phosphate dehydrogenase [NAD(+)], cytoplasmic (GPD1, Q5EA88)

## Metabolites
Anteisopentacosanoyl-CoA; Coenzyme A; DG(a-25:0/22:0/0:0); Dihydroxyacetone phosphate; Docosanoyl-CoA; Glycerol 3-phosphate; Hydrogen Ion; Isoheptadecanoyl-CoA; LysoPA(a-25:0/0:0); NAD; NADH; PA(a-25:0/22:0); Phosphate; TG(a-25:0/22:0/i-17:0); Water

## Reactions among these elements
1. Dihydroxyacetone phosphate + NADH => Glycerol 3-phosphate + NAD; catalyst: Glycerol-3-phosphate dehydrogenase [NAD(+)], cytoplasmic (GPD1)
2. Anteisopentacosanoyl-CoA + Glycerol 3-phosphate => Coenzyme A + LysoPA(a-25:0/0:0); catalyst: Glycerol-3-phosphate acyltransferase (GNPAT)
3. LysoPA(a-25:0/0:0) + Docosanoyl-CoA => Coenzyme A + PA(a-25:0/22:0); catalyst: 1-Acyl-sn-glycerol-3-phosphate acyltransferase
4. PA(a-25:0/22:0) + Water => DG(a-25:0/22:0/0:0) + Phosphate; catalyst: Phosphatidate phosphatase
5. DG(a-25:0/22:0/0:0) + Isoheptadecanoyl-CoA => TG(a-25:0/22:0/i-17:0) + Coenzyme A; catalyst: Diacylglycerol O-acyltransferase

Pathway: De Novo Triacylglycerol Biosynthesis TG(a-25:0/22:0/i-17:0) (PW164892)